Terpenoid backbone biosynthesis in Levilactobacillus brevis
Subsystem of Lactobacillus brevis strain TMW 1.2108 (Tjmoutinho/Lactobacillus), a genome-scale metabolic model of Levilactobacillus brevis. It holds 9 reactions and 9 genes.
The model file names no subsystems; reactions are grouped by the subsystem or pathway that their identifiers have in BiGG, VMH, KEGG or MetaCyc, so a group may be only a fragment of its pathway.

- ATP + Mevalonic acid <=> ADP + H+ + 5-phosphomevalonate in the cytosol. ATP:(R)-mevalonate 5-phosphotransferase (EC 2.7.1.36), encoded by 1580__SBML_DOTwSBML_DOT__peg_._1287 or 1580__SBML_DOTwSBML_DOT__peg_._2419.
- ATP + H+ + 5-phosphomevalonate <=> ADP + 5-diphosphomevalonate in the cytosol. ATP:(R)-5-phosphomevalonate phosphotransferase (EC 2.7.4.2), encoded by 1580__SBML_DOTwSBML_DOT__peg_._1285.
- ATP + 5-diphosphomevalonate => ADP + Phosphate + CO2 + Isopentenyldiphosphate in the cytosol. ATP:(R)-5-diphosphomevalonate carboxy-lyase (adding ATP; isopentenyl-diphosphate-forming) (EC 4.1.1.33), encoded by 1580__SBML_DOTwSBML_DOT__peg_._1286.
- Isopentenyldiphosphate + Farnesyldiphosphate => PPi + H+ + Geranylgeranyl diphosphate in the cytosol. trans,trans-Farnesyl-diphosphate:isopentenyl-diphosphate farnesyltranstransferase (EC 2.5.1.29), encoded by 1580__SBML_DOTwSBML_DOT__peg_._1835.
- Isopentenyldiphosphate <=> DMAPP in the cytosol. Isopentenyl-diphosphate delta3-delta2-isomerase (EC 5.3.3.2), encoded by 1580__SBML_DOTwSBML_DOT__peg_._1284.
- Isopentenyldiphosphate + DMAPP => PPi + H+ + Geranyldiphosphate in the cytosol. Dimethylallyl-diphosphate:isopentenyl-diphosphate (EC 2.5.1.1), encoded by 1580__SBML_DOTwSBML_DOT__peg_._1162.
- Isopentenyldiphosphate + Geranyldiphosphate => PPi + H+ + Farnesyldiphosphate in the cytosol. Geranyl-diphosphate:isopentenyl-diphosphate geranyltrans-transferase (EC 2.5.1.10), encoded by 1580__SBML_DOTwSBML_DOT__peg_._1162 or 1580__SBML_DOTwSBML_DOT__peg_._1162.
- 8 Isopentenyldiphosphate + Farnesyldiphosphate <=> 8 PPi + 8 H+ + Bactoprenyl diphosphate in the cytosol. Undecaprenyl diphosphate synthase (EC 2.5.1.31), encoded by 1580__SBML_DOTwSBML_DOT__peg_._1494.
- 2 NAD + CoA + Mevalonic acid <=> 2 NADH + 2 H+ + HMG-CoA in the cytosol. (R)-Mevalonate:NAD+ oxidoreductase (CoA-acetylating) (EC 1.1.1.88), encoded by 1580__SBML_DOTwSBML_DOT__peg_._536.